Nucleotide Metabolism in an organism or community that the file does not name
Subsystem of carveme_model (C-CoMP-STC/GEM-mit1002), a genome-scale metabolic model of an organism or community that the file does not name. It holds 5 reactions.
The model file names no subsystems; reactions are grouped by the subsystem or pathway that their identifiers have in BiGG, VMH, KEGG or MetaCyc, so a group may be only a fragment of its pathway.

1. ATP deoxyguanosine 5'-phosphotransferase (DGNSK_1)
   ATP + Deoxyguanosine => ADP + DGMP + H+  (cytosol)

2. Deoxyuridine phosphorylase (DURIPP_1)
   Deoxyuridine + Phosphate <=> 2-Deoxy-D-ribose 1-phosphate + Uracil  (cytosol)

3. Purine-nucleoside phosphorylase (Deoxyinosine) (PUNP6_1)
   Deoxyinosine + Phosphate <=> 2-Deoxy-D-ribose 1-phosphate + Hypoxanthine  (cytosol)

4. NAD kinase dTTP (NADKd)
   DTTP + Nicotinamide adenine dinucleotide <=> DTDP + Nicotinamide adenine dinucleotide phosphate + H+  (cytosol)

5. Nucleoside triphosphate pyrophosphorylase (itp) (NTPP9_1)
   H2O + ITP => IMP + Diphosphate + H+  (cytosol)